One subsystem of KBase model GCF_000147695.2, a genome-scale metabolic model of Thermoanaerobacter wiegelii Rt8.B1: 9 reactions and 8 genes.
The model file names no subsystems; reactions are grouped by the subsystem or pathway that their identifiers have in BiGG, VMH, KEGG or MetaCyc, so a group may be only a fragment of its pathway.

1. oxaloacetate carboxy-lyase (pyruvate-forming), EC 1.1.1.38, 1.1.1.40, 4.1.1.112
   Oxaloacetate + H+ ⇌ CO2 + Pyruvate  (cytosol)
   Genes: THEWI_RS01260 and THEWI_RS08775
   KEGG R00217

2. ATP:pyruvate,water phosphotransferase, EC 2.7.9.2
   H2O + ATP + Pyruvate → Phosphate + AMP + Phosphoenolpyruvate + 3 H+  (cytosol)
   Genes: THEWI_RS00880
   KEGG R00199

3. ATP:pyruvate,phosphate phosphotransferase, EC 2.7.9.1
   ATP + Phosphate + Pyruvate ⇌ PPi + AMP + Phosphoenolpyruvate + 2 H+  (cytosol)
   Genes: THEWI_RS05285
   KEGG R00206

4. (S)-Lactate:ferricytochrome-c 2-oxidoreductase, EC 1.1.2.3
   2 Cytochrome c3+ + L-Lactate ⇌ Pyruvate + 2 H+ + 2 Cytochrome c2+  (cytosol)
   Genes: THEWI_RS01395
   KEGG R00196

5. Pyruvate Oxidase (2)
   H2O + 1.5 O2 + Phosphate + Pyruvate + H+ → CO2 + 2 H2O2 + Acetylphosphate  (cytosol)

6. Acetyl phosphate phosphohydrolase, EC 3.6.1.7
   H2O + Acetylphosphate → Phosphate + Acetate + H+  (cytosol)
   Genes: THEWI_RS08465
   KEGG R00317

7. (R)-S-Lactoylglutathione hydrolase, EC 3.1.2.6
   H2O + (R)-S-Lactoylglutathione → GSH + H+ + D-Lactate  (cytosol)
   Genes: THEWI_RS05835
   KEGG R01736

8. acetyl-CoA:glyoxylate C-acetyltransferase (thioester-hydrolysing, carboxymethyl-forming), EC 2.3.3.9, 4.1.3.2
   H2O + Acetyl-CoA + Glyoxalate → CoA + H+ + L-Malate  (cytosol)
   KEGG R00472

9. (S)-Malate:NADP+ oxidoreductase(oxaloacetate-decarboxylating), EC 1.1.1.40
   NADP + L-Malate → NADPH + CO2 + Pyruvate  (cytosol)
   Genes: THEWI_RS11470
   KEGG R00216

Subsystem: Pyruvate metabolism